One subsystem of Path2Models BMID000000141946, a genome-scale metabolic model of Spirochaeta caldaria (strain ATCC 51460 / DSM 7334 / H1): 1 reaction and 4 genes.
The model assigns no subsystems; reactions are grouped by the KEGG pathway of their KEGG reaction, so a group may be only a fragment of its pathway. Arrows are two-way because the pipeline did not curate directions.

- H(+) + malonyl-CoA(5-) + ADP + phosphate <=> acetyl-CoA(4-) + ATP + bicarbonate in the intracellular. Acetyl-CoA:carbon-dioxide ligase (ADP-forming) (EC 6.4.1.2), encoded by Spica_2041 or Spica_2042 or Spica_2043 or Spica_2044. KEGG R00742.

Subsystem: Tetracycline biosynthesis